Path2Models BMID000000140259: Inositol phosphate metabolism
Organism: Bacillus amyloliquefaciens LL3
17 reactions and 14 genes.
The model assigns no subsystems; reactions are grouped by the KEGG pathway of their KEGG reaction, so a group may be only a fragment of its pathway. Arrows are two-way because the pipeline did not curate directions.

- glycerone phosphate ⇌ D-glyceraldehyde 3-phosphate in the intracellular. D-glyceraldehyde-3-phosphate aldose-ketose-isomerase (EC 5.3.1.1), encoded by LL3_03538. KEGG R01015.
- H2O + 1D-myo-inositol 3-phosphate(2-) ⇌ myo-inositol + phosphate in the intracellular. 1D-myo-Inositol 3-phosphate phosphohydrolase (EC 3.1.3.25), encoded by LL3_00158 or LL3_01576. KEGG R01187.
- H(+) + NADH(2-) + 2,4,6/3,5-pentahydroxycyclohexanone ⇌ myo-inositol + NAD(+) in the intracellular. myo-Inositol:NAD+ 2-oxidoreductase (EC 1.1.1.18), encoded by LL3_04105. KEGG R01183.
- H2O + 1D-myo-inositol 4-phosphate(2-) ⇌ myo-inositol + phosphate in the intracellular. 1D-myo-Inositol 4-phosphate phosphohydrolase (EC 3.1.3.25), encoded by LL3_00158 or LL3_01576. KEGG R01186.
- H2O + 1D-myo-inositol 1-phosphate(2-) ⇌ myo-inositol + phosphate in the intracellular. 1D-myo-Inositol 1-phosphate phosphohydrolase (EC 3.1.3.25), encoded by LL3_00158 or LL3_01576. KEGG R01185.
- CoA + 3-oxopropanoate + NAD(+) ⇌ NADH(2-) + CO(2) + acetyl-CoA(4-) in the intracellular. 3-Oxopropanoate:NAD+ oxidoreductase (decarboxylating, CoA-acetylating) (EC 1.2.1.-, 1.2.1.18, 1.2.1.27), encoded by LL3_04111. KEGG R00705.
- CO(2) + acetyl-CoA(4-) + NADPH ⇌ CoA + 3-oxopropanoate + NADP(+) in the intracellular. 3-Oxopropanoate:NADP+ oxidoreductase (decarboxylating, CoA-acetylating) (EC 1.2.1.-, 1.2.1.18), encoded by LL3_04111. KEGG R00706.
- 3-oxopropanoate + glycerone phosphate ⇌ 6-phosphonato-5-dehydro-2-deoxy-D-gluconate(3-) in the intracellular. 2-Deoxy-5-keto-D-gluconic acid 6-phosphate Dihydroxyacetone phosphate-lyase (EC 4.1.2.13, 4.1.2.29), encoded by LL3_04102. KEGG R05378.
- H(+) + 6-phosphonato-5-dehydro-2-deoxy-D-gluconate(3-) + ADP ⇌ 5-dehydro-2-deoxy-D-gluconate + ATP in the intracellular. ATP:5-dehydro-2-deoxy-D-gluconate 6-phosphotransferase (EC 2.7.1.92), encoded by LL3_04109. KEGG R05661.
- 5-dehydro-2-deoxy-D-gluconate ⇌ 5-deoxy-D-glucuronate in the intracellular. 5-Deoxy-glucuranate isomerase (EC 5.3.1.-, 5.3.1.n1), encoded by LL3_04110. KEGG R08503.
- H(+) + 3D-3,5/4-trihydroxycyclohexane-1,2-dione + H2O ⇌ H(+) + 5-deoxy-D-glucuronate in the intracellular. 3D-(3,5/4)-Trihydroxycyclohexane-1,2-dione acylhydrolase (decyclizing) (EC 3.7.1.-, 3.7.1.n2), encoded by LL3_04108. KEGG R08603.
- scyllo-inositol + NADP(+) ⇌ H(+) + NADPH + 2,4,6/3,5-pentahydroxycyclohexanone in the intracellular. scyllo-inositol:NADP+ oxidoreductase (EC 1.1.1.-), encoded by LL3_03484 or LL3_01173. KEGG R09954.
- H(+) + 3D-3,5/4-trihydroxycyclohexane-1,2-dione + H2O ⇌ 2,4,6/3,5-pentahydroxycyclohexanone in the intracellular. 2,4,6/3,5-Pentahydroxycyclohexanone hydro-lyase (EC 4.2.1.44), encoded by LL3_04107. KEGG R02782.
- 2,4,6/3,5-pentahydroxycyclohexanone ⇌ 2D-2,3,5/4,6-pentahydroxycyclohexanone in the intracellular. R09952 (EC 5.3.99.-, 5.3.99.n1), encoded by LL3_04103. KEGG R09952.
- H(+) + NADH(2-) + 2D-2,3,5/4,6-pentahydroxycyclohexanone ⇌ 1D-chiro-inositol + NAD(+) in the intracellular. D-chiro-inositol:NAD+ oxidoreductase (EC 1.1.1.18, 1.1.1.n6), encoded by LL3_04105. KEGG R09951.
- scyllo-inositol + NAD(+) ⇌ H(+) + NADH(2-) + 2,4,6/3,5-pentahydroxycyclohexanone in the intracellular. scyllo-inositol:NAD+ oxidoreductase (EC 1.1.1.-), encoded by LL3_01173 or LL3_03484. KEGG R09953.
- H2O + 1D-myo-inositol hexakisphosphate ⇌ 1D-myo-inositol 1,2,4,5,6-pentakisphosphate(10-) + phosphate in the intracellular. myo-Inositol-hexakisphosphate 3-phosphohydrolase (EC 3.1.3.62, 3.1.3.8), encoded by LL3_02166. KEGG R03371.